Betalain biosynthesis in an organism or community that the file does not name
Subsystem of model_aferrooxidans_new (ruirnunes/MicrobialCommunity), a genome-scale metabolic model of an organism or community that the file does not name. It holds 12 reactions.

reaction | equation | compartment | EC | gene rule | PMID
R08833__in: Dopamine quinone <=> 2-Descarboxy-cyclo-dopa | Dopamine quinone ⇌ 2-Descarboxy-cyclo-dopa | inside | - | - | -
R08834__in: 2-Descarboxy-cyclo-dopa + Betalamic acid <=> 2-Descarboxy-betanidin + H2O | Betalamic acid + 2-Descarboxy-cyclo-dopa ⇌ H2O + 2-Descarboxy-betanidin | inside | - | - | -
R02962__in: Dopaquinone <=> 2-Carboxy-2,3-dihydro-5,6-dihydroxyindole | Dopaquinone ⇌ 2-Carboxy-2,3-dihydro-5,6-dihydroxyindole | inside | - | - | -
R08821__in: 2-Carboxy-2,3-dihydro-5,6-dihydroxyindole + Betalamic acid <=> Betanidin + H2O | 2-Carboxy-2,3-dihydro-5,6-dihydroxyindole + Betalamic acid ⇌ H2O + Betanidin | inside | - | - | -
R08829__in: Dopaxanthin quinone <=> Betanidin | Dopaxanthin quinone ⇌ Betanidin | inside | - | - | -
R08837__in: 4,5-seco-Dopa <=> Betalamic acid + H2O | 4,5-seco-Dopa ⇌ H2O + Betalamic acid | inside | - | - | -
R08831__in: 3-Methoxytyramine + Betalamic acid <=> 3-Methoxytyramine-betaxanthin + H2O | 3-Methoxytyramine + Betalamic acid ⇌ H2O + 3-Methoxytyramine-betaxanthin | inside | - | - | -
R08818__in: cyclo-Dopa-glucuronylglucoside + Betalamic acid <=> Amaranthin + H2O | cyclo-Dopa-glucuronylglucoside + Betalamic acid ⇌ H2O + Amaranthin | inside | - | - | -
R08827__in: 3,4-Dihydroxy-L-phenylalanine + Betalamic acid <=> Dopaxanthin + H2O | Betalamic acid + 3,4-Dihydroxy-L-phenylalanine ⇌ H2O + Dopaxanthin | inside | - | - | -
R08835__in: Dopamine + Betalamic acid <=> Miraxanthin-V + H2O | Dopamine + Betalamic acid ⇌ H2O + Miraxanthin-V | inside | - | - | -
R08820__in: cyclo-Dopa 5-O-glucoside + Betalamic acid <=> Betanin + H2O | cyclo-Dopa 5-O-glucoside + Betalamic acid ⇌ H2O + Betanin | inside | - | - | -
R08825__in: L-Tyrosine + Betalamic acid <=> Portulacaxanthin II + H2O | L-Tyrosine + Betalamic acid ⇌ H2O + Portulacaxanthin II | inside | - | - | -